Nucleotide interconversion in Staphylococcus aureus M1394
Subsystem of AGORA2 Staphylococcus aureus M1394, a genome-scale metabolic model of Staphylococcus aureus M1394, version 2.01. It holds 67 reactions and 30 genes.

1. 2,3-Cyclic UMP 3-nucleotidohydrolase, EC 3.1.4.16
   2,3-cyclic UMP(1-) + Water => 3-UMP(2-) + proton  (cytosol)
   Genes: U93_RS13025 or U93_RS08870

2. 2,3-Cyclic CMP 3-nucleotidohydrolase, EC 3.1.4.16
   2,3-Cyclic CMP + Water => 3-cmp + proton  (cytosol)
   Genes: U93_RS08870 or U93_RS13025

3. 2,3-Cyclic AMP 3-nucleotidohydrolase, EC 3.1.4.16
   2,3-Cyclic AMP + Water => 3-AMP(2-) + proton  (cytosol)
   Genes: U93_RS13025 or U93_RS08870

4. 2,3-Cyclic GMP 3-nucleotidohydrolase, EC 3.1.4.16
   2,3-Cyclic GMP + Water => 3-GMP + proton  (cytosol)
   Genes: U93_RS08870 or U93_RS13025

5. Adenylate Kinase, EC 2.7.4.3
   AMP + ATP <=> 2 ADP  (cytosol)
   Genes: 1158492.3.368_17.peg

6. adenylate kinase (Inorganic triphosphate), EC 2.7.4.3
   AMP + triphosphate(5-) <=> ADP + Diphosphate  (cytosol)
   Genes: U93_RS05820

7. Adentylate Kinase (GTP), EC 2.7.4.10, 2.7.4.4
   AMP + GTP <=> ADP + GDP  (cytosol)
   Genes: 1158492.3.368_17.peg

8. Adenylate Cyclase, EC 4.6.1.1
   ATP => 3,5-cyclic AMP(1-) + Diphosphate  (cytosol)
   Genes: U93_RS12925 or U93_RS12925

9. ADPribose Diphosphatase, EC 3.6.1.13
   ADPribose + Water => AMP + 2 proton + alpha-D-Ribose 5-phosphate  (cytosol)
   Genes: U93_RS15360

10. 3, 5-Bisphosphate Nucleotidase, EC 3.1.3.7, 3.1.3.97
   Water + adenosine 3,5-bismonophosphate(4-) => AMP + hydrogenphosphate  (cytosol)

11. ATPcytidine 5-Phosphotransferase, EC 2.7.1.213, 2.7.1.48
   ATP + Cytidine => ADP + CMP + proton  (cytosol)
   Genes: U93_RS15910

12. cytidine kinase (GTP), EC 2.7.1.213, 2.7.1.48
   Cytidine + GTP => CMP + GDP + proton  (cytosol)
   Genes: U93_RS15910

13. Cytidylate Kinase (CMP), EC 2.7.4.14, 2.7.4.25
   ATP + CMP <=> ADP + CDP  (cytosol)
   Genes: U93_RS15255

14. adenylate kinase (CTP)
   AMP + CTP <=> ADP + CDP  (cytosol)
   Genes: 1158492.3.368_17.peg

15. Nucleoside-Diphosphate Kinase (ATP:CDP), EC 2.7.4.6
   ATP + CDP <=> ADP + CTP  (cytosol)
   Genes: U93_RS15215

16. ribonucleoside-triphosphate reductase (CTP), EC 1.17.4.2
   CTP + Reduced thioredoxin => dCTP + Water + Oxidized thioredoxin  (cytosol)
   Genes: U93_RS07725

17. adenylate kinase (dCTP)
   AMP + dCTP <=> ADP + dCDP  (cytosol)
   Genes: 1158492.3.368_17.peg

18. Cytidylate Kinase (dCMP), EC 2.7.4.13, 2.7.4.14, 2.7.4.25
   ATP + dCMP <=> ADP + dCDP  (cytosol)
   Genes: U93_RS15255

19. Nucleoside-Diphosphate Kinase (ATP:dCDP), EC 2.7.4.6
   ATP + dCDP <=> ADP + dCTP  (cytosol)
   Genes: U93_RS15215

20. Ribonucleoside-Diphosphate Reductase (CDP), EC 1.17.4.1
   CDP + Reduced thioredoxin => dCDP + Water + Oxidized thioredoxin  (cytosol)
   Genes: U93_RS11710 and U93_RS11700 and U93_RS11705

21. Deoxyuridine Kinase (ATP:Deoxyuridine), EC 2.7.1.145, 2.7.1.21
   ATP + Deoxyuridine => ADP + dUMP + proton  (cytosol)
   Genes: U93_RS05280

22. Thymidylate Synthase, EC 2.1.1.45
   dUMP + 5,10-Methylenetetrahydrofolate => 7,8-Dihydrofolate + dTMP  (cytosol)
   Genes: 1158492.3.2207_20.peg

23. DTMP Kinase, EC 2.7.4.12, 2.7.4.13, 2.7.4.9
   ATP + dTMP => ADP + dTDP  (cytosol)
   Genes: U93_RS10420

24. adenylate kinase (dTTP)
   AMP + dTTP <=> ADP + dTDP  (cytosol)
   Genes: 1158492.3.368_17.peg

25. Nucleoside-Diphosphate Kinase (ATP:dTDP), EC 2.7.4.6
   ATP + dTDP <=> ADP + dTTP  (cytosol)
   Genes: U93_RS15215

26. Deoxyuridine Phosphorylase, EC 2.4.2.1, 2.4.2.2, 2.4.2.3, 2.4.2.4
   Deoxyuridine + hydrogenphosphate <=> 2-Deoxy-D-ribose 1-phosphate + uracil  (cytosol)
   Genes: (U93_RS05375 or U93_RS08825) or U93_RS05365

27. Inosine hydrolase, EC 3.2.2.8
   Water + Inosine => Hypoxanthine + D-ribose  (cytosol)
   Genes: U93_RS09350

28. Nucleoside-Diphosphate Kinase (ATP:GDP), EC 2.7.4.6
   ATP + GDP <=> ADP + GTP  (cytosol)
   Genes: U93_RS15215

29. Nucleoside-Diphosphate Kinase (ATP:UDP), EC 2.7.4.6
   ATP + UDP <=> ADP + UTP  (cytosol)
   Genes: 1158492.3.2248_16.peg

30. CTP Synthase (NH3), EC 6.3.4.2
   ATP + Ammonium + UTP => ADP + CTP + 2 proton + hydrogenphosphate  (cytosol)
   Genes: U93_RS05320

31. UTPcytidine 5-phosphotransferase, EC 2.7.1.48
   Cytidine + UTP => CMP + proton + UDP  (cytosol)
   Genes: U93_RS15910

32. ribonucleoside-triphosphate reductase (UTP), EC 1.17.4.2
   Reduced thioredoxin + UTP => dUTP + Water + Oxidized thioredoxin  (cytosol)
   Genes: U93_RS07725

33. adenylate kinase (dUTP)
   AMP + dUTP <=> ADP + dUDP  (cytosol)
   Genes: 1158492.3.368_17.peg

34. Nucleoside-Diphosphate Kinase (ATP:dUDP), EC 2.7.4.6
   ATP + dUDP <=> ADP + dUTP  (cytosol)
   Genes: U93_RS15215

35. Uridine triphosphate:AMP phosphotransferase, EC 2.7.4.10
   AMP + UTP <=> ADP + UDP  (cytosol)
   Genes: 1158492.3.368_17.peg

36. 5-Nucleotidase (AMP), EC 3.1.3.5
   AMP + Water => Adenosine + hydrogenphosphate  (cytosol)
   Genes: U93_RS08320

37. Purine-Nucleoside Phosphorylase (Adenosine), EC 2.4.2.1
   Adenosine + hydrogenphosphate <=> Adenine + alpha-D-Ribose 1-phosphate  (cytosol)
   Genes: U93_RS08825 or U93_RS05375

38. Purine-Nucleoside Phosphorylase (Xanthosine), EC 2.4.2.-, 2.4.2.1
   hydrogenphosphate + xanthosine <=> alpha-D-Ribose 1-phosphate + Xanthine  (cytosol)
   Genes: U93_RS05375 or U93_RS08825

39. Ribonucleoside-Diphosphate Reductase (ADP), EC 1.17.4.1
   ADP + Reduced thioredoxin => dADP + Water + Oxidized thioredoxin  (cytosol)
   Genes: U93_RS11705 and U93_RS11700 and U93_RS11710

40. adenylate kinase (dATP)
   AMP + dATP <=> ADP + dADP  (cytosol)
   Genes: 1158492.3.368_17.peg

41. guanylate kinase (GMPdATP), EC 2.7.4.8
   dATP + GMP <=> dADP + GDP  (cytosol)
   Genes: U93_RS13940

42. Nucleoside-Diphosphate Kinase (ATP:dADP), EC 2.7.4.6
   ATP + dADP <=> ADP + dATP  (cytosol)
   Genes: U93_RS15215

43. ATP:AMP Phosphotransferase Ec:2.7.4.11
   ATP + dAMP(2-) <=> ADP + dADP  (cytosol)
   Genes: U93_RS05820

44. Ribonucleoside-Diphosphate Reductase (GDP), EC 1.17.4.1
   GDP + Reduced thioredoxin => dGDP + Water + Oxidized thioredoxin  (cytosol)
   Genes: U93_RS11705 and U93_RS11710 and U93_RS11700

45. adenylate kinase (dGTP)
   AMP + dGTP <=> ADP + dGDP  (cytosol)
   Genes: 1158492.3.368_17.peg

46. Deoxyguanylate Kinase (dGMP:ATP), EC 2.7.4.12, 2.7.4.13, 2.7.4.8
   ATP + dGMP <=> ADP + dGDP  (cytosol)
   Genes: U93_RS13940

47. Nucleoside-Diphosphate Kinase (ATP:dGDP), EC 2.7.4.6
   ATP + dGDP <=> ADP + dGTP  (cytosol)
   Genes: U93_RS15215

48. Ribonucleoside-Diphosphate Reductase (UDP), EC 1.17.4.1
   Reduced thioredoxin + UDP => dUDP + Water + Oxidized thioredoxin  (cytosol)
   Genes: U93_RS11700 and U93_RS11710 and U93_RS11705

49. ribonucleoside-triphosphate reductase (ATP), EC 1.17.4.2
   ATP + Reduced thioredoxin => dATP + Water + Oxidized thioredoxin  (cytosol)
   Genes: U93_RS07725

50. ribonucleoside-triphosphate reductase (GTP), EC 1.17.4.2
   GTP + Reduced thioredoxin => dGTP + Water + Oxidized thioredoxin  (cytosol)
   Genes: U93_RS07725

51. Thymidine Kinase (ATP:Thymidine), EC 2.7.1.145, 2.7.1.21
   ATP + Thymidine => ADP + dTMP + proton  (cytosol)
   Genes: U93_RS05280

52. uridylate kinase (UMP), EC 2.7.4.22
   ATP + UMP => ADP + UDP  (cytosol)

53. Adenylosuccinate Synthase, EC 6.3.4.4
   L-aspartate + GTP + IMP => N6-(1,2-Dicarboxyethyl)-AMP + GDP + 2 proton + hydrogenphosphate  (cytosol)
   Genes: 1158492.3.864.peg

54. ITPcytidine 5-phosphotransferase, EC 2.7.4.14
   Cytidine + ITP(3-) => CMP + proton + IDP(3-)  (cytosol)
   Genes: U93_RS15255

55. Nucleoside-Diphosphate Kinase (ATP:IDP), EC 2.7.4.6
   ATP + IDP(3-) <=> ADP + ITP(3-)  (cytosol)
   Genes: U93_RS15215

56. Deoxyadenosine Kinase, EC 2.7.1.145, 2.7.1.74, 2.7.1.76
   ATP + 2-deoxyadenosine => ADP + dAMP(2-) + proton  (cytosol)
   Genes: (U93_RS10860 or U93_RS10855) and (U93_RS10855 or U93_RS10860)

57. 5-Nucleotidase (dAMP), EC 3.1.3.5, 3.1.3.89
   dAMP(2-) + Water => 2-deoxyadenosine + hydrogenphosphate  (cytosol)
   Genes: U93_RS08320

58. Guanylate Kinase (GMP:ATP), EC 2.7.4.8
   ATP + GMP <=> ADP + GDP  (cytosol)
   Genes: U93_RS13940

59. GMP Reductase, EC 1.7.1.7
   GMP + 2 proton + Nicotinamide adenine dinucleotide phosphate - reduced => IMP + Nicotinamide adenine dinucleotide phosphate + Ammonium  (cytosol)
   Genes: 1158492.3.2119.peg

60. IMP Dehydrogenase, EC 1.1.1.205
   Water + IMP + Nicotinamide adenine dinucleotide => proton + Nicotinamide adenine dinucleotide - reduced + Xanthosine 5-phosphate  (cytosol)
   Genes: 1158492.3.1230_21.peg

61. GMP Synthase, EC 6.3.5.2
   ATP + L-glutamine + Water + Xanthosine 5-phosphate => AMP + L-glutamate + GMP + 2 proton + Diphosphate  (cytosol)
   Genes: 1158492.3.1229_17.peg

62. 5-Nucleotidase (GMP), EC 3.1.3.5
   GMP + Water => Guanosine + hydrogenphosphate  (cytosol)
   Genes: U93_RS08320

63. Guanosine ribohydrolase, EC 3.2.2.1
   Guanosine + Water => Guanine + D-ribose  (cytosol)
   Genes: U93_RS09350

64. 5-Nucleotidase (XMP), EC 3.1.3.5
   Water + Xanthosine 5-phosphate => hydrogenphosphate + xanthosine  (cytosol)
   Genes: U93_RS08320

65. Xanthosine hydrolase, EC 3.2.2.8
   Water + xanthosine => D-ribose + Xanthine  (cytosol)
   Genes: U93_RS09350

66. 5-Nucleotidase (dGMP), EC 3.1.3.5, 3.1.3.89
   dGMP + Water => Deoxyguanosine + hydrogenphosphate  (cytosol)
   Genes: U93_RS08320

67. ATP:Deoxyguanosine 5-Phosphotransferase, EC 2.7.1.113
   ATP + Deoxyguanosine => ADP + dGMP + proton  (cytosol)
   Genes: (U93_RS10855 or U93_RS10860) and (U93_RS10860 or U93_RS10855)

Genes: U93_RS13025, U93_RS08870, 1158492.3.368_17.peg, U93_RS05820, U93_RS12925, U93_RS15360, 1158492.3.864.peg, U93_RS05320, U93_RS15910, U93_RS15255, U93_RS10860, U93_RS10855, U93_RS13940, U93_RS10420, U93_RS05280, U93_RS05375, U93_RS08825, U93_RS05365, 1158492.3.2119.peg, 1158492.3.1229_17.peg, U93_RS09350, 1158492.3.1230_21.peg, U93_RS15215, 1158492.3.2248_16.peg, U93_RS08320, U93_RS11705, U93_RS11700, U93_RS11710, U93_RS07725, 1158492.3.2207_20.peg